Vitamin B6 metabolism in Lactobacillus crispatus
Subsystem of Lactobacillus crispatus strain UMNLC3 (Tjmoutinho/Lactobacillus), a genome-scale metabolic model of Lactobacillus crispatus. It holds 6 reactions and 4 genes.
The model file names no subsystems; reactions are grouped by the subsystem or pathway that their identifiers have in BiGG, VMH, KEGG or MetaCyc, so a group may be only a fragment of its pathway.

1. D-erythrose 4-phosphate:NAD+ oxidoreductase (rxn01331_c), EC 1.2.1.72
   H2O + NAD + D-Erythrose4-phosphate → NADH + 2 H+ + 4-Phosphoerythronate  (cytosol)
   Genes: 47770__SBML_DOTDSBML_DOT__peg_._966

2. ATP:pyridoxal 5'-phosphotransferase (rxn00124_c), EC 2.7.1.35
   ATP + Pyridoxal ⇌ ADP + Pyridoxal phosphate + H+  (cytosol)
   Genes: 47770__SBML_DOTDSBML_DOT__peg_._1787 or 47770__SBML_DOTDSBML_DOT__peg_._1811

3. O-Phospho-4-hydroxy-L-threonine phospho-lyase (adding water) (rxn03446_c), EC 4.2.3.1
   H2O + 4-(Phosphonooxy)-threonine → Phosphate + 4-Hydroxy-L-threonine  (cytosol)
   Genes: 47770__SBML_DOTDSBML_DOT__peg_._1809

4. ATP:pyridoxine 5'-phosphotransferase (rxn01396_c), EC 2.7.1.-, 2.7.1.35
   ATP + Pyridoxol ⇌ ADP + H+ + Pyridoxine phosphate  (cytosol)
   Genes: 47770__SBML_DOTDSBML_DOT__peg_._1787 or 47770__SBML_DOTDSBML_DOT__peg_._1811

5. ATP:pyridoxal 5'-phosphotransferase (rxn01807_c), EC 2.7.1.35
   ATP + PM ⇌ ADP + H+ + Pyridoxamine phosphate  (cytosol)
   Genes: 47770__SBML_DOTDSBML_DOT__peg_._1787 or 47770__SBML_DOTDSBML_DOT__peg_._1811

6. Pyridoxal 5-phosphate synthase (rxn05144_c)
   L-Glutamine + Glyceraldehyde3-phosphate + D-Ribulose5-phosphate → 3 H2O + Phosphate + Pyridoxal phosphate + L-Glutamate + H+  (cytosol)

Genes: 47770__SBML_DOTDSBML_DOT__peg_._966, 47770__SBML_DOTDSBML_DOT__peg_._1787, 47770__SBML_DOTDSBML_DOT__peg_._1811, 47770__SBML_DOTDSBML_DOT__peg_._1809